A KEGG organism pathway
Organism: Chlamydia trachomatis L2b/Canada2 (Prokaryotes > Bacteria > Chlamydiota > Chlamydia)
Genes are placed on KEGG's reference pathway by orthology. The organism may not use every step.

Genes:
* L2BCAN2_00099: 30S ribosomal protein S1 [K02945]
* L2BCAN2_00718: 30S ribosomal protein S2 [K02967]
* L2BCAN2_00549: 30S ribosomal protein S3 [K02982]
* L2BCAN2_00657: 30S ribosomal protein S4 [K02986]
* L2BCAN2_00539: 30S ribosomal protein S5 [K02988]
* L2BCAN2_00849: 30S ribosomal protein S6 [K02990]
* L2BCAN2_00457: 30S ribosomal protein S7 [K02992]
* L2BCAN2_00542: 30S ribosomal protein S8 [K02994]
* L2BCAN2_00128: 30S ribosomal protein S9 [K02996]
* L2BCAN2_00455: 30S ribosomal protein S10 [K02946]
* L2BCAN2_00535: 30S ribosomal protein S11 [K02948]
* L2BCAN2_00458: 30S ribosomal protein S12 [K02950]
* L2BCAN2_00536: 30S ribosomal protein S13 [K02952]
* L2BCAN2_00834: 30S ribosomal protein S14 [K02954]
* L2BCAN2_00896: 30S ribosomal protein S15 [K02956]
* L2BCAN2_00028: 30S ribosomal protein S16 [K02959]
* L2BCAN2_00546: 30S ribosomal protein S17 [K02961]
* L2BCAN2_00850: 30S ribosomal protein S18 [K02963]
* L2BCAN2_00551: 30S ribosomal protein S19 [K02965]
* L2BCAN2_00648: 30S ribosomal protein S20 [K02968]
* L2BCAN2_00354: 30S ribosomal protein S21 [K02970]
* L2BCAN2_00324: 50S ribosomal protein L1 [K02863]
* L2BCAN2_00552: 50S ribosomal protein L2 [K02886]
* L2BCAN2_00555: 50S ribosomal protein L3 [K02906]
* L2BCAN2_00554: 50S ribosomal protein L4 [K02926]
* L2BCAN2_00543: 50S ribosomal protein L5 [K02931]
* L2BCAN2_00541: 50S ribosomal protein L6 [K02933]
* L2BCAN2_00322: 50S ribosomal protein L7/L12 [K02935]
* L2BCAN2_00851: 50S ribosomal protein L9 [K02939]
* L2BCAN2_00323: 50S ribosomal protein L10 [K02864]
* L2BCAN2_00325: 50S ribosomal protein L11 [K02867]
* L2BCAN2_00127: 50S ribosomal protein L13 [K02871]
* L2BCAN2_00545: 50S ribosomal protein L14 [K02874]
* L2BCAN2_00538: 50S ribosomal protein L15 [K02876]
* L2BCAN2_00548: 50S ribosomal protein L16 [K02878]
* L2BCAN2_00533: 50S ribosomal protein L17 [K02879]
* L2BCAN2_00540: 50S ribosomal protein L18 [K02881]
* L2BCAN2_00030: 50S ribosomal protein L19 [K02884]
* L2BCAN2_00887: 50S ribosomal protein L20 [K02887]
* L2BCAN2_00436: 50S ribosomal protein L21 [K02888]
* L2BCAN2_00550: 50S ribosomal protein L22 [K02890]
* L2BCAN2_00553: 50S ribosomal protein L23 [K02892]
* L2BCAN2_00544: 50S ribosomal protein L24 [K02895]
* L2BCAN2_00847: 50S ribosomal protein L25/general stress protein Ctc [K02897]
* L2BCAN2_00435: 50S ribosomal protein L27 [K02899]
* L2BCAN2_00087: 50S ribosomal protein L28 [K02902]
* L2BCAN2_00547: 50S ribosomal protein L29 [K02904]
* L2BCAN2_00024: 50S ribosomal protein L31 type B [K02909]
* L2BCAN2_00860: 50S ribosomal protein L32 [K02911]
* L2BCAN2_00154: 50S ribosomal protein L33 [K02913]
* L2BCAN2_00886: 50S ribosomal protein L35 [K02916]
* L2BCAN2_00833: 50S ribosomal protein L36 [K02919]
* L2BCAN2_00782: 16S ribosomal RNA [K01977]
* L2BCAN2_00794: 16S ribosomal RNA [K01977]
* L2BCAN2_00783: 23S ribosomal RNA [K01980]
* L2BCAN2_00795: 23S ribosomal RNA [K01980]

The pathway described above: Ribosome - Chlamydia trachomatis L2b/Canada2
KEGG pathway ctln03010
Class: Genetic Information Processing > Translation
